# Cardiolipin Biosynthesis CL(16:1(9Z)/18:1(11Z)/22:6(4Z,7Z,10Z,13Z,16Z,19Z)/18:1(9Z)) (SMP0093154, PW094175)

Organism: Rattus norvegicus
Category: Metabolic

## Steps
1. NADH + Dihydroxyacetone phosphate + Hydrogen Ion => NAD + Glycerol 3-phosphate; catalyst: Glycerol-3-phosphate dehydrogenase [NAD(+)], cytoplasmic (Gpd1l)
2. Palmitoleyl-CoA + Glycerol 3-phosphate => Coenzyme A + LPA(16:1(9Z)/0:0); catalyst: Glycerol-3-phosphate acyltransferase 2, mitochondrial (Gpat2)
3. LPA(16:1(9Z)/0:0) + cis-Vaccenoyl-CoA => Coenzyme A + PA(16:1(9Z)/18:1(11Z)); catalyst: 1-acylglycerol-3-phosphate O-acyltransferase 1
4. Transport: PA(16:1(9Z)/18:1(11Z)) [Mitochondrial Outer Membrane] => PA(16:1(9Z)/18:1(11Z)) [Mitochondrial Inner Membrane]
5. PA(16:1(9Z)/18:1(11Z)) + Cytidine triphosphate => CDP-DG(16:1(9Z)/18:1(11Z)) + Pyrophosphate; catalyst: Phosphatidate cytidylyltransferase (Cds2); EC 2.7.7.41
6. CDP-DG(16:1(9Z)/18:1(11Z)) + Glycerol 3-phosphate => Cytidine monophosphate + PGP(16:1(9Z)/18:1(11Z)); catalyst: CDP-diacylglycerol--glycerol-3-phosphate 3-phosphatidyltransferase (Pgs1); EC 2.7.8.5
7. Water + PGP(16:1(9Z)/18:1(11Z)) => PG(16:1(9Z)/18:1(11Z)) + Phosphate; catalyst: Phosphatidylglycerophosphatase and protein-tyrosine phosphatase 1 (Ptpmt1)
8. CDP-DG(22:6(4Z,7Z,10Z,13Z,16Z,19Z)/18:1(9Z)) + PG(16:1(9Z)/18:1(11Z)) => Cytidine monophosphate + CL(16:1(9Z)/18:1(11Z)/22:6(4Z,7Z,10Z,13Z,16Z,19Z)/18:1(9Z)); catalyst: Cardiolipin synthase (CMP-forming) (Crls1)

## Linked pathways
Glycolysis via Dihydroxyacetone phosphate

## Proteins
Phosphatidate cytidylyltransferase (Cds2, G3V8W2); Phosphatidylglycerophosphatase and protein-tyrosine phosphatase 1 (Ptpmt1, G3V7B6); CDP-diacylglycerol--glycerol-3-phosphate 3-phosphatidyltransferase (Pgs1, D4A5W8); Cardiolipin synthase (CMP-forming) (Crls1, Q5U2V5); Glycerol-3-phosphate dehydrogenase [NAD(+)] (Gpd1l, D3ZAP9); Glycerol-3-phosphate acyltransferase 2, mitochondrial (Gpat2, D3ZI76); 1-acylglycerol-3-phosphate O-acyltransferase 1

## Metabolites
CDP-DG(16:1(9Z)/18:1(11Z)); CDP-DG(22:6(4Z,7Z,10Z,13Z,16Z,19Z)/18:1(9Z)); CL(16:1(9Z)/18:1(11Z)/22:6(4Z,7Z,10Z,13Z,16Z,19Z)/18:1(9Z)); Coenzyme A; Cytidine monophosphate; Cytidine triphosphate; Dihydroxyacetone phosphate; Glycerol 3-phosphate; Hydrogen Ion; LPA(16:1(9Z)/0:0); NAD; NADH; PA(16:1(9Z)/18:1(11Z)); PG(16:1(9Z)/18:1(11Z)); PGP(16:1(9Z)/18:1(11Z)); Palmitoleyl-CoA; Phosphate; Pyrophosphate; Water; cis-Vaccenoyl-CoA

## Description
Cardiolipin (CL) is an important component of the inner mitochondrial membrane where it constitutes about 20% of the total lipid composition. It is essential for the optimal function of numerous enzymes that are involved in mitochondrial energy metabolism (Wikipedia). Cardiolipin biosynthesis occurs mainly in the mitochondria, but there also exists an alternative synthesis route for CDP-diacylglycerol that takes place in the endoplasmic reticulum. This second route may supplement this pathway. All membrane-localized enzymes are coloured dark green in the image. First, dihydroxyacetone phosphate (or glycerone phosphate) from glycolysis is used by the cytosolic enzyme glycerol-3-phosphate dehydrogenase [NAD(+)] to synthesize sn-glycerol 3-phosphate. Second, the mitochondrial outer membrane enzyme glycerol-3-phosphate acyltransferase esterifies an acyl-group to the sn-1 position of sn-glycerol 3-phosphate to form 1-acyl-sn-glycerol 3-phosphate (lysophosphatidic acid or LPA). Third, the enzyme 1-acyl-sn-glycerol-3-phosphate acyltransferase converts LPA into phosphatidic acid (PA or 1,2-diacyl-sn-glycerol 3-phosphate) by esterifying an acyl-group to the sn-2 position of the glycerol backbone. PA is then transferred to the inner mitochondrial membrane to continue cardiolipin synthesis. Fourth, magnesium-dependent phosphatidate cytidylyltransferase catalyzes the conversion of PA into CDP-diacylglycerol. Fifth, CDP-diacylglycerol--glycerol-3-phosphate 3-phosphatidyltransferase synthesizes phosphatidylglycerophosphate (PGP). Sixth, phosphatidylglycerophosphatase and protein-tyrosine phosphatase dephosphorylates PGP to form phosphatidylglycerol (PG). Last, cardiolipin synthase catalyzes the synthesis of cardiolipin by transferring a phosphatidyl group from a second CDP-diacylglycerol to PG. It requires a divalent metal cation cofactor.